D-Alanine metabolism in an organism or community that the file does not name
Subsystem of allOutput (diCenzo-GC/S_meliloti_pSymA_swapping), a genome-scale metabolic model of an organism or community that the file does not name. It holds 3 reactions and 6 genes.
The model file names no subsystems; reactions are grouped by the subsystem or pathway that their identifiers have in BiGG, VMH, KEGG or MetaCyc, so a group may be only a fragment of its pathway.

1. L-Alanine racemase, EC 5.1.1.1
   L-Alanine <-> D-Alanine  (cytosol)
   Genes: Annotated_BL225C.CDS.7893

2. D-Alanine:2-oxoglutarate aminotransferase, EC 2.6.1.21
   2-Oxoglutarate + D-Alanine <-> Pyruvate + D-Glutamate  (cytosol)
   Genes: (Annotated_BL225C.CDS.10981 or Annotated_BL225C.CDS.8234) or (Annotated_BL225C.CDS.8233)

3. D-AlanineD-Alanine ligase (ADP-forming), EC 6.3.2.4
   ATP + 2 D-Alanine -> H+ + Phosphate + ADP + Ala-Ala  (cytosol)
   Genes: Annotated_BL225C.CDS.9125 or (Annotated_BL225C.CDS.11197)